Biosynthesis of various plant secondary metabolites - Zymomonas mobilis subsp. mobilis NRRL B-12526
KEGG pathway zmr00999
Organism: Zymomonas mobilis subsp. mobilis NRRL B-12526 (Prokaryotes > Bacteria > Alphaproteobacteria > Zymomonas)
The steps and any description are KEGG's general ones. This genome's genes are matched to them by orthology.
Class: Metabolism > Biosynthesis of other secondary metabolites

## Reactions
* L-Methionine => S-Adenosyl-L-methionine. Orthophosphate + Diphosphate + S-Adenosyl-L-methionine <=> ATP + L-Methionine + H2O (R00177, EC 2.5.1.6). Catalysed by S-adenosylmethionine synthetase: metK (A254_00972).
* 3-Dehydroshikimate => 3,5-Dehydroshikimate. 3-Dehydroshikimate + NADP+ <=> 3,5-Dehydroshikimate + NADPH + H+ (R12885, EC 1.1.1.25). Catalysed by shikimate dehydrogenase: aroE (A254_01169).
